Organism: Homo sapiens
Category: Metabolic

## Description
A triglyceride (TG, triacylglycerol, TAG, or triacylglyceride) is an ester derived from glycerol and three fatty acids. Triglycerides are the main constituents of body fat in humans and other animals, as well as vegetable fat. They are also present in the blood to enable the bidirectional transference of adipose fat and blood glucose from the liver, and are a major component of human skin oils. (Wikipedia) De novo biosynthesis of triglycerides is also known as the phosphatidic acid pathway, and it is mainly associated with the liver and adipose tissue. All membrane-localized enzymes are coloured dark green in the image. First, dihydroxyacetone phosphate (or glycerone phosphate) from glycolysis is used by the cytosolic enzyme glycerol-3-phosphate dehydrogenase [NAD(+)] to synthesize sn-glycerol 3-phosphate. Second, the mitochondrial outer membrane enzyme glycerol-3-phosphate acyltransferase esterifies an acyl-group to the sn-1 position of sn-glycerol 3-phosphate to form 1-acyl-sn-glycerol 3-phosphate (lysophosphatidic acid or LPA). The next three steps are localized to the endoplasmic reticulum membrane. The enzyme 1-acyl-sn-glycerol-3-phosphate acyltransferase converts LPA into phosphatidic acid (1,2-diacyl-sn-glycerol 3-phosphate) by esterifying an acyl-group to the sn-2 position of the glycerol backbone. Next, magnesium-dependent phosphatidate phosphatase catalyzes the conversion of phosphatidic acid into diacylglycerol. Last, the enzyme diacylglycerol O-acyltransferase synthesizes triacylglycerol from diacylglycerol and a fatty acyl-CoA.

## Proteins
1-acyl-sn-glycerol-3-phosphate acyltransferase alpha (AGPAT1, Q99943); Diacylglycerol O-acyltransferase 1 (DGAT1, O75907); Glycerol-3-phosphate acyltransferase 1, mitochondrial (GPAM, Q9HCL2); Glycerol-3-phosphate dehydrogenase [NAD(+)], cytoplasmic (GPD1, P21695); Phosphatidate phosphatase LPIN1 (LPIN1, Q14693)

## Metabolites
Arachidonyl-CoA; Coenzyme A; DG(16:0/20:4(5Z,8Z,11Z,14Z)/0:0); Dihydroxyacetone phosphate; Glycerol 3-phosphate; Hydrogen Ion; LPA(16:0/0:0); NAD; NADH; PA(16:0/20:4(5Z,8Z,11Z,14Z)); Palmityl-CoA; Phosphate; TG(16:0/20:4(5Z,8Z,11Z,14Z)/18:3(6Z,9Z,12Z)); Water; gamma-Linolenoyl-CoA

## Steps
1. NADH + Dihydroxyacetone phosphate + Hydrogen Ion => NAD + Glycerol 3-phosphate; catalysed by Glycerol-3-phosphate dehydrogenase [NAD(+)], cytoplasmic (GPD1)
2. Palmityl-CoA + Glycerol 3-phosphate => Coenzyme A + LPA(16:0/0:0); catalysed by Glycerol-3-phosphate acyltransferase 1, mitochondrial (GPAM)
3. Arachidonyl-CoA + LPA(16:0/0:0) => Coenzyme A + PA(16:0/20:4(5Z,8Z,11Z,14Z)); catalysed by 1-acyl-sn-glycerol-3-phosphate acyltransferase alpha (AGPAT1)
4. Water + PA(16:0/20:4(5Z,8Z,11Z,14Z)) => DG(16:0/20:4(5Z,8Z,11Z,14Z)/0:0) + Phosphate; catalysed by Phosphatidate phosphatase LPIN1 (LPIN1)
5. DG(16:0/20:4(5Z,8Z,11Z,14Z)/0:0) + gamma-Linolenoyl-CoA => Coenzyme A + TG(16:0/20:4(5Z,8Z,11Z,14Z)/18:3(6Z,9Z,12Z)); catalysed by Diacylglycerol O-acyltransferase 1 (DGAT1)

## Linked pathways
Glycolysis via Dihydroxyacetone phosphate

## References
PMID 18238778, PMID 21873652, PMID 16214399, PMID 8944226, PMID 24549054, PMID 7772607, PMID 14702039, PMID 17974005

Pathway: De Novo Triacylglycerol Biosynthesis TG(16:0/20:4(5Z,8Z,11Z,14Z)/18:3(6Z,9Z,12Z)) (SMP0018010, PW018885)